One subsystem of Lactobacillus paracasei NRIC 0644 (Tjmoutinho/Lactobacillus), a genome-scale metabolic model of Lacticaseibacillus paracasei NRIC 0644: 12 reactions and 11 genes.
The model file names no subsystems; reactions are grouped by the subsystem or pathway that their identifiers have in BiGG, VMH, KEGG or MetaCyc, so a group may be only a fragment of its pathway.

- ATP + L-Glutamate ⇌ ADP + L-Glutamyl 5-phosphate in the cytosol. ATP:L-glutamate 5-phosphotransferase (EC 2.7.2.11), encoded by 1435038_._3_._peg_._4053.
- NADPH + H+ + L-Glutamyl 5-phosphate → NADP + Phosphate + L-Glutamate5-semialdehyde in the cytosol. L-glutamate-5-semialdehyde:NADP+ 5-oxidoreductase (phosphorylating) (EC 1.2.1.41), encoded by 1435038_._3_._peg_._4054.
- L-Glutamate5-semialdehyde → H2O + H+ + 1-Pyrroline-5-carboxylate in the cytosol. L-glutamate 5-semialdehyde dehydratase (spontaneous), no gene assigned.
- NADP + L-Proline ⇌ NADPH + 2 H+ + 1-Pyrroline-5-carboxylate in the cytosol. L-Proline:NADP+ 5-oxidoreductase (EC 1.5.1.2), encoded by 1435038_._3_._peg_._1508.
- NAD + L-Proline ⇌ NADH + 2 H+ + 1-Pyrroline-5-carboxylate in the cytosol. L-Proline:NAD+ 5-oxidoreductase (EC 1.5.1.2), encoded by 1435038_._3_._peg_._1508.
- L-Glutamate + L-Glutamate5-semialdehyde → 2-Oxoglutarate + Ornithine in the cytosol. L-Ornithine:2-oxo-acid aminotransferase (EC 2.6.1.13), no gene assigned.
- Ornithine + H+ → CO2 + Putrescine in the cytosol. L-ornithine carboxy-lyase (putrescine-forming) (EC 4.1.1.17), encoded by 1435038_._3_._peg_._1590 or (1435038_._3_._peg_._186 or 1435038_._3_._peg_._2259).
- L-Arginine + GABA ⇌ Ornithine + 4-Guanidinobutanoate in the cytosol. L-Arginine:4-aminobutanoate amidinotransferase (EC 2.1.4.1), encoded by 1435038_._3_._peg_._3362.
- H2O + NADP + gamma-glutamyl-gamma-butyraldehyde → NADPH + 2 H+ + gamma-Glutamyl-GABA in the cytosol. gamma-glutamyl-gamma aminobutyric acid dehydrogenase (EC 1.2.1.-), encoded by 1435038_._3_._peg_._2262 or 1435038_._3_._peg_._751.
- H2O + 4-Guanidinobutanamide → NH3 + 4-Guanidinobutanoate in the cytosol. 4-Guanidinobutanamide amidohydrolase (EC 3.5.1.4), encoded by 1435038_._3_._peg_._1476.
- H2O + NAD + 4-Aminobutanal → NADH + 2 H+ + GABA in the cytosol. 4-aminobutanal:NAD+ 1-oxidoreductase (EC 1.2.1.-, 1.2.1.19, 1.2.1.3), encoded by (1435038_._3_._peg_._2262 or 1435038_._3_._peg_._751) or 1435038_._3_._peg_._4215.
- H2O + NAD + gamma-glutamyl-gamma-butyraldehyde → NADH + 2 H+ + gamma-Glutamyl-GABA in the cytosol. rxn05126 (EC 1.2.1.-), encoded by 1435038_._3_._peg_._2262 or 1435038_._3_._peg_._751.

Genes: 1435038_._3_._peg_._4053, 1435038_._3_._peg_._1590, 1435038_._3_._peg_._186, 1435038_._3_._peg_._2259, 1435038_._3_._peg_._2262, 1435038_._3_._peg_._751, 1435038_._3_._peg_._1476, 1435038_._3_._peg_._1508, 1435038_._3_._peg_._3362, 1435038_._3_._peg_._4215, 1435038_._3_._peg_._4054

Subsystem: Arginine and proline metabolism